One subsystem of AGORA2 Staphylococcus aureus M0075, a genome-scale metabolic model of Staphylococcus aureus M0075, version 2.01: 6 reactions and 6 genes.

1. D-Fructose 1-Phosphate D-Glyceraldehyde-3-Phosphate-Lyase, EC 4.1.2.13
   D-Fructose 1-phosphate <-> Dihydroxyacetone phosphate + D-Glyceraldehyde  (cytosol)
   Genes: I889_RS10390

2. Hexokinase (D-Mannose:ATP), EC 2.7.1.1, 2.7.1.7
   ATP + D-Mannose -> ADP + H+ + D-Mannose 6-phosphate  (cytosol)

3. Mannose-6-Phosphate Isomerase, EC 5.3.1.8
   D-Mannose 6-phosphate <-> D-Fructose 6-phosphate  (cytosol)
   Genes: I889_RS12935 or I889_RS10480

4. mannitol-1-phosphate 5-dehydrogenase, EC 1.1.1.17
   D-Mannitol 1-phosphate + NAD+ <-> D-Fructose 6-phosphate + H+ + NADH  (cytosol)
   Genes: I889_RS10535

5. Phosphomannomutase, EC 5.4.2.8
   D-Mannose 1-phosphate <-> D-Mannose 6-phosphate  (cytosol)
   Genes: I889_RS12185

6. Hexokinase (D-Fructose:ATP), EC 2.7.1.1, 2.7.1.4
   ATP + D-Fructose -> ADP + D-Fructose 6-phosphate + H+  (cytosol)
   Genes: I889_RS09950

Genes: I889_RS10390, I889_RS09950, I889_RS10535, I889_RS12935, I889_RS10480, I889_RS12185

Subsystem: Fructose and mannose metabolism